Stanieria-Cyanosphaera (paromita98/RECONSTRUCTION-OF-GENOME-SCALE-METABOLIC-MODEL): resorcinol degradation
Organism: Stanieria cyanosphaera
3 reactions and 2 genes.

1. 3-oxoadipate:NAD+ oxidoreductase (rxn02141_c0), EC 1.3.1.32
   H+ + NADH + Maleylacetate -> NAD + 3-Oxoadipate  (cytosol)
   Genes: NC_019748_1_2866264_2867790 or NC_019748_1_561529_562899

2. 3-oxoadipate:NADP+ oxidoreductase (rxn02142_c0), EC 1.3.1.32
   H+ + NADPH + Maleylacetate -> NADP + 3-Oxoadipate  (cytosol)
   Genes: NC_019748_1_2866264_2867790 or NC_019748_1_561529_562899

3. maleylacetate reductase (rxn16086_c0), EC 1.3.1.32
   H+ + NADH + 5-Methylmaleylacetate -> NAD + 2-Methyl-3-oxoadipate  (cytosol)
   Genes: NC_019748_1_2866264_2867790 or NC_019748_1_561529_562899

Genes: NC_019748_1_2866264_2867790, NC_019748_1_561529_562899